Cardiolipin Biosynthesis CL(10:0/i-15:0/23:0/i-24:0) (SMP0181505, PW183197)

Organism: Homo sapiens
Category: Metabolite Pathway / Metabolic

Summary
Cardiolipin (CL) is an important component of the inner mitochondrial membrane where it constitutes about 20% of the total lipid composition. It is essential for the optimal function of numerous enzymes that are involved in mitochondrial energy metabolism (Wikipedia). Cardiolipin biosynthesis occurs mainly in the mitochondria, but there also exists an alternative synthesis route for CDP-diacylglycerol that takes place in the endoplasmic reticulum. This second route may supplement this pathway. All membrane-localized enzymes are coloured dark green in the image. First, dihydroxyacetone phosphate (or glycerone phosphate) from glycolysis is used by the cytosolic enzyme glycerol-3-phosphate dehydrogenase [NAD(+)] to synthesize sn-glycerol 3-phosphate. Second, the mitochondrial outer membrane enzyme glycerol-3-phosphate acyltransferase esterifies an acyl-group to the sn-1 position of sn-glycerol 3-phosphate to form 1-acyl-sn-glycerol 3-phosphate (lysophosphatidic acid or LPA). Third, the enzyme 1-acyl-sn-glycerol-3-phosphate acyltransferase converts LPA into phosphatidic acid (PA or 1,2-diacyl-sn-glycerol 3-phosphate) by esterifying an acyl-group to the sn-2 position of the glycerol backbone. PA is then transferred to the inner mitochondrial membrane to continue cardiolipin synthesis. Fourth, magnesium-dependent phosphatidate cytidylyltransferase catalyzes the conversion of PA into CDP-diacylglycerol. Fifth, CDP-diacylglycerol--glycerol-3-phosphate 3-phosphatidyltransferase synthesizes phosphatidylglycerophosphate (PGP). Sixth, phosphatidylglycerophosphatase and protein-tyrosine phosphatase dephosphorylates PGP to form phosphatidylglycerol (PG). Last, cardiolipin synthase catalyzes the synthesis of cardiolipin by transferring a phosphatidyl group from a second CDP-diacylglycerol to PG. It requires a divalent metal cation cofactor.

References
PMID 16678169, PMID 21173190, PMID 22409430, PMID 16460752, PMID 24549054, PMID 7772607, PMID 14702039, PMID 17974005